Pathway: Nicotinate and nicotinamide metabolism - Streptococcus pneumoniae SPN994038 (serotype 3)
KEGG pathway spnm00760
Organism: Streptococcus pneumoniae SPN994038 (serotype 3) (Prokaryotes > Bacteria > Bacilli > Streptococcus)
Genes are placed on KEGG's reference pathway by orthology. The organism may not use every step.
Class: Metabolism > Metabolism of cofactors and vitamins

## NAD biosynthesis, aspartate => quinolinate => NAD (module M00115, partly present)
(1) L-Aspartate => Iminoaspartate. Reaction R00481 or R07410 or R07407. No gene is listed for this step.
(2) Iminoaspartate => Quinolinate. Reaction R04292. No gene is listed for this step.
(3) Quinolinate => Nicotinate D-ribonucleotide. Nicotinate D-ribonucleotide + Diphosphate + CO2 <=> Quinolinate + 5-Phospho-alpha-D-ribose 1-diphosphate (R03348, EC 2.4.2.19). Catalysed by nicotinate-nucleotide pyrophosphorylase (carboxylating): nadC (SPN994038_17670).
(4) Nicotinate D-ribonucleotide <=> Deamino-NAD+. ATP + Nicotinate D-ribonucleotide <=> Diphosphate + Deamino-NAD+ (R03005, EC 2.7.7.18). Catalysed by nicotinate-nucleotide adenylyltransferase: SPN994038_15240.
(5) Deamino-NAD+ => NAD+. ATP + Deamino-NAD+ + Ammonia <=> AMP + Diphosphate + NAD+ (R00189, EC 6.3.1.5). Catalysed by NAD+ synthase: nadE (SPN994038_12380).

## Further reactions
- Nicotinate D-ribonucleotide <=> Nicotinate. Nicotinate D-ribonucleotide + Diphosphate + ADP + Orthophosphate <=> Nicotinate + 5-Phospho-alpha-D-ribose 1-diphosphate + ATP + H2O + H+ (R01724, EC 6.3.4.21). Catalysed by nicotinate phosphoribosyltransferase: SPN994038_12390.
- Nicotinate D-ribonucleoside <=> Nicotinate. Nicotinate D-ribonucleoside + Orthophosphate <=> Nicotinate + alpha-D-Ribose 1-phosphate + H+ (R02295, EC 2.4.2.1). Catalysed by purine-nucleoside phosphorylase: punA (SPN994038_07350); purine-nucleoside phosphorylase: deoD (SPN994038_07370).
- Nicotinamide D-ribonucleotide <=> NAD+. ATP + Nicotinamide D-ribonucleotide <=> Diphosphate + NAD+ (R00137, EC 2.7.7.18). Catalysed by nicotinate-nucleotide adenylyltransferase: SPN994038_15240.
- NAD+ => NADP+. ATP + NAD+ <=> ADP + NADP+ (R00104, EC 2.7.1.23). Catalysed by NAD+ kinase: ppnK (SPN994038_09960).
- Nicotinamide-beta-riboside <=> Nicotinamide. Nicotinamide-beta-riboside + Orthophosphate <=> Nicotinamide + alpha-D-Ribose 1-phosphate (R02294, EC 2.4.2.1). Catalysed by purine-nucleoside phosphorylase: punA; purine-nucleoside phosphorylase: deoD.
